NAD salvage pathway I (PNC VI cycle) in an organism or community that the file does not name
Subsystem of output_orthofinder_from_HS (PaulineGHG/aucomana), a genome-scale metabolic model of an organism or community that the file does not name. It holds 5 reactions and 5 genes.

1. NADH pyrophosphatase (NADPYROPHOSPHAT-RXN)
   NAD+ + H2O => AMP + β-nicotinamide D-ribonucleotide + 2 H+  (cytosol)
   Genes: c4953

2. pyrazinamidase/nicotinamidase (NICOTINAMID-RXN)
   nicotinamide + H2O => ammonium + nicotinate  (cytosol)
   Genes: c2172

3. nicotinate phosphoribosyltransferase (NICOTINATEPRIBOSYLTRANS-RXN)
   nicotinate + ATP + 5-phospho-α-D-ribose 1-diphosphate + H2O => β-nicotinate D-ribonucleotide + diphosphate + ADP + phosphate  (cytosol)
   Genes: c1073

4. nicotinate (nicotinamide) nucleotide adenylyltransferase (NICONUCADENYLYLTRAN-RXN)
   ATP + H+ + β-nicotinate D-ribonucleotide => nicotinate adenine dinucleotide + diphosphate  (cytosol)
   Genes: c0730

5. NAD+ synthetase (NAD-SYNTH-NH3-RXN)
   nicotinate adenine dinucleotide + ammonium + ATP => H+ + AMP + diphosphate + NAD+  (cytosol)
   Genes: c2139

Genes: c2139, c4953, c0730, c2172, c1073